One subsystem of Path2Models BMID000000142744, a genome-scale metabolic model of Mesotoga prima MesG1.Ag.4.2: 14 reactions and 11 genes.
The model assigns no subsystems; reactions are grouped by the KEGG pathway of their KEGG reaction, so a group may be only a fragment of its pathway. Arrows are two-way because the pipeline did not curate directions.

- H(+) + UDP-N-acetylmuramoyl-L-alanyl-D-glutamyl-6-carboxy-L-lysyl-D-alanyl-D-alanine + ADP + phosphate <-> UDP-N-acetylmuramoyl-L-alanyl-D-gamma-glutamyl-meso-2,6-diaminoheptanedioate(4-) + ATP + D-alanyl-D-alanine in the intracellular. UDP-N-acetylmuramoyl-L-alanyl-D-glutamyl-meso-2,6-diaminoheptanedioate:D-alanyl-D-alanine ligase(ADP-forming) (EC 6.3.2.10, 6.3.2.15), encoded by THEBA_RS07515 [Theba_1486].
- H(+) + D-alanyl-D-alanine + ADP + phosphate <-> 2 D-alanine zwitterion + ATP in the intracellular. D-alanine:D-alanine ligase (ADP-forming) (EC 6.3.2.4), encoded by THEBA_RS00410 [Theba_0059] or THEBA_RS02255 [Theba_0423].
- H(+) + ADP + UDP-N-acetyl-alpha-D-muramoyl-L-alanyl-gamma-D-glutamyl-L-lysyl-D-alanyl-D-alanine + phosphate <-> ATP + D-alanyl-D-alanine + UDP-N-acetylmuramoyl-L-alanyl-D-gamma-glutamyl-L-lysine(3-) in the intracellular. UDP-N-acetylmuramoyl-L-alanyl-D-glutamyl-L-lysine:alanyl-D-alanine ligase (ADP-forming) (EC 6.3.2.10), encoded by THEBA_RS07515 [Theba_1486].
- H(+) + UDP-N-acetylmuramoyl-L-alanyl-D-gamma-glutamyl-meso-2,6-diaminoheptanedioate(4-) + ADP + phosphate <-> ATP + meso-2,6-diaminopimelic acid dizwitterion + UDP-N-acetylmuramoyl-L-alanyl-D-glutamate(4-) in the intracellular. UDP-N-acetylmuramoyl-L-alanyl-D-glutamate:(L)-meso-2,6-diaminoheptanedioate gamma-ligase (ADP-forming) (EC 6.3.2.13), encoded by THEBA_RS07510 [Theba_1485].
- H(+) + ADP + phosphate + UDP-N-acetylmuramoyl-L-alanyl-D-glutamate(4-) <-> UDP-N-acetylmuramoyl-L-alaninate(3-) + ATP + D-glutamate in the intracellular. UDP-N-acetylmuramoyl-L-alanine:D-glutamate ligase(ADP-forming) (EC 6.3.2.9), encoded by murD [Theba_1488].
- H(+) + UDP-N-acetylmuramoyl-L-alaninate(3-) + ADP + phosphate <-> ATP + L-alanine zwitterion + UDP-N-acetyl-alpha-D-muramate in the intracellular. UDP-N-acetylmuramate:L-alanine ligase (ADP-forming) (EC 6.3.2.8), encoded by murC [Theba_1491].
- H(+) + NADH(2-) + UDP-N-acetyl-3-O-(1-carboxylatovinyl)-alpha-D-glucosamine <-> UDP-N-acetyl-alpha-D-muramate + NAD(+) in the intracellular. UDP-N-acetylmuramate:NADP+ oxidoreductase (EC 1.1.1.158), encoded by murB [Theba_0804].
- H(+) + UDP-N-acetyl-3-O-(1-carboxylatovinyl)-alpha-D-glucosamine + NADPH <-> NADP(+) + UDP-N-acetyl-alpha-D-muramate in the intracellular. UDP-N-acetylmuramate:NADP+ oxidoreductase (EC 1.1.1.158), encoded by murB [Theba_0804].
- H2O + Undecaprenyl diphosphate <-> H(+) + ditrans,octacis-undecaprenyl phosphate + phosphate in the intracellular. undecaprenyl-diphosphate phosphohydrolase (EC 3.6.1.27), encoded by THEBA_RS03395 [Theba_0656].
- undecaprenyldiphosphonato-N-acetylmuramoyl-L-alanyl-D-gamma-glutamyl-L-lysyl-D-alanyl-D-alanine + UMP(2-) <-> UDP-N-acetyl-alpha-D-muramoyl-L-alanyl-gamma-D-glutamyl-L-lysyl-D-alanyl-D-alanine + ditrans,octacis-undecaprenyl phosphate in the intracellular. UDPMurAc(oyl-L-Ala-D-gamma-Glu-L-Lys-D-Ala-D-Ala):undecaprenyl-phosphate phospho-N-acetylmuramoyl-pentapeptide-transferase (EC 2.7.8.13), encoded by mraY [Theba_1487].
- UDP-N-acetylmuramoyl-L-alanyl-D-glutamyl-6-carboxy-L-lysyl-D-alanyl-D-alanine + ditrans,octacis-undecaprenyl phosphate <-> N-acetylmuramoyl-L-alanyl-D-glutamyl-meso-2,6-diaminopimelyl-D-alanyl-D-alanine-diphosphoundecaprenol + UMP(2-) in the intracellular. UDP-N-acetylmuramoyl-L-alanyl-gamma-D-glutamyl-meso-2,6-diaminopimeloyl-D-alanyl-D-alanine:undecaprenyl-phosphate phospho-N-acetylmuramoyl-pentapeptide-transferase (EC 2.7.8.13), encoded by mraY [Theba_1487].
- H(+) + N-acetylmuramoyl-L-alanyl-D-glutamyl-meso-2,6-diaminopimelyl-D-alanyl-D-alanine-diphosphoundecaprenyl-N-acetylglucosamine + UDP <-> N-acetylmuramoyl-L-alanyl-D-glutamyl-meso-2,6-diaminopimelyl-D-alanyl-D-alanine-diphosphoundecaprenol + UDP-N-acetyl-alpha-D-glucosamine(2-) in the intracellular. UDP-N-acetyl-D-glucosamine:undecaprenyl-diphospho-N-acetylmuramoyl-L-alanyl-gamma-D-glutamyl-meso-2,6-diaminopimeloyl-D-alanyl-D-alanine 4-beta-N-acetylglucosaminlytransferase (EC 2.4.1.227), encoded by THEBA_RS07535 [Theba_1490].
- UDP-N-acetyl-alpha-D-glucosamine(2-) + phosphoenolpyruvate <-> UDP-N-acetyl-3-O-(1-carboxylatovinyl)-alpha-D-glucosamine + phosphate in the intracellular. Phosphoenolpyruvate:UDP-N-acetyl-D-glucosamine 1-carboxyvinyl-transferase (EC 2.5.1.7), encoded by murA [Theba_2402].
- H(+) + undecaprenyldiphosphonato-N-acetyl-(N-acetylglucosaminyl)muramoyl-L-alanyl-gamma-D-glutamyl-L-lysyl-D-alanyl-D-alanine + UDP <-> undecaprenyldiphosphonato-N-acetylmuramoyl-L-alanyl-D-gamma-glutamyl-L-lysyl-D-alanyl-D-alanine + UDP-N-acetyl-alpha-D-glucosamine(2-) in the intracellular. UDP-N-acetyl-D-glucosamine:N-acetyl-alpha-D-muramyl(oyl-L-Ala-gamma-D-Glu-L-Lys-D-Ala-D-Ala)-diphosphoundecaprenol 4-beta-N-acetylglucosaminlytransferase (EC 2.4.1.227), encoded by THEBA_RS07535 [Theba_1490].

Subsystem: Peptidoglycan biosynthesis